SRR9274610.asm1 (Gibbons-Lab/2021_microbiome_course_data): 4 hydroxyphenylacetate catabolism
Organism: an organism or community that the file does not name
5 reactions and 1 gene.
The model file names no subsystems; reactions are grouped by the subsystem or pathway that their identifiers have in BiGG, VMH, KEGG or MetaCyc, so a group may be only a fragment of its pathway.

reaction | equation | compartment | EC | gene rule | PMID
4 hydroxyphenylacetate 3 monooxygenase nadh | 4-Hydroxyphenylacetate + H+ + Nicotinamide adenine dinucleotide - reduced + O2 → 3-4-Dihydroxyphenylacetate + H2O + Nicotinamide adenine dinucleotide | cytosol | 1.14.14.9 | - | -
3 4 dihydroxyphenylacetate 2 3 dioxygenase | 3-4-Dihydroxyphenylacetate + O2 → 2-Hydroxy-5-carboxymethylmuconate-Semialdehyde + H+ | cytosol | 1.13.11.15 | - | -
4 carboxy 2 hydroxymuconate 6 semialdehyde dehydrogenase | 2-Hydroxy-5-carboxymethylmuconate-Semialdehyde + H2O + Nicotinamide adenine dinucleotide → 5-Carboxymethyl-2-hydroxymuconate + 2 H+ + Nicotinamide adenine dinucleotide - reduced | cytosol | 1.1.1.312, 1.2.1.60 | - | -
5 carboxymethyl 2 hydroxymuconate delta isomerase | 5-Carboxymethyl-2-hydroxymuconate → 5-Carboxy-2-oxohept-3-enedioate | cytosol | 5.3.3.10 | - | -
5 carboxy 2 oxohept 3 enedioate decarboxylation | 5-Carboxy-2-oxohept-3-enedioate + H+ → 2-Hydroxyhepta-2-4-dienedioate + CO2 | cytosol | - | k141_69_12 | -